Purine metabolism in Geobacter pickeringii
Subsystem of KBase model GCF_000817955.1, a genome-scale metabolic model of Geobacter pickeringii. It holds 36 reactions and 25 genes.
The model file names no subsystems; reactions are grouped by the subsystem or pathway that their identifiers have in BiGG, VMH, KEGG or MetaCyc, so a group may be only a fragment of its pathway.

1. IMP:diphosphate phospho-D-ribosyltransferase (rxn00836_c0), EC 2.4.2.8
   PRPP + HYXN -> PPi + H+ + IMP  (cytosol)
   Genes: GPICK_RS11230

2. IMP:L-aspartate ligase (GDP-forming) (rxn00838_c0), EC 6.3.4.4
   GTP + L-Aspartate + IMP -> Phosphate + GDP + 2 H+ + Adenylosuccinate  (cytosol)
   Genes: GPICK_RS14960

3. N6-(1,2-dicarboxyethyl)AMP AMP-lyase (fumarate-forming) (rxn00800_c0), EC 4.3.2.2
   Adenylosuccinate <-> AMP + Fumarate  (cytosol)
   Genes: GPICK_RS08400

4. 1-(5'-Phosphoribosyl)-5-amino-4-(N-succinocarboxamide)-imidazole AMP-lyase (rxn03136_c0), EC 4.3.2.2
   SAICAR <-> H+ + Fumarate + AICAR  (cytosol)
   Genes: GPICK_RS08400

5. 10-Formyltetrahydrofolate:5'-phosphoribosyl-5-amino-4-imidazolecarboxamide formyltransferase (rxn03137_c0), EC 2.1.2.3
   10-Formyltetrahydrofolate + AICAR <-> Tetrahydrofolate + FAICAR  (cytosol)
   Genes: GPICK_RS13365

6. 10-Formyltetrahydrofolate:5'-phosphoribosylglycinamide formyltransferase (rxn03004_c0), EC 2.1.2.2
   10-Formyltetrahydrofolate + GAR <-> H+ + Tetrahydrofolate + N-Formyl-GAR  (cytosol)
   Genes: GPICK_RS08355

7. 5'-Phosphoribosylformylglycinamide:L-glutamine amido-ligase (ADP-forming) (rxn03084_c0), EC 6.3.5.3
   H2O + ATP + L-Glutamine + N-Formyl-GAR -> ADP + Phosphate + L-Glutamate + H+ + 5'-Phosphoribosylformylglycinamidine  (cytosol)
   Genes: GPICK_RS08390 and GPICK_RS08385

8. 2-(Formamido)-N1-(5-phosphoribosyl)acetamidine cyclo-ligase (ADP-forming) (rxn02937_c0), EC 6.3.3.1
   ATP + 5'-Phosphoribosylformylglycinamidine <-> ADP + Phosphate + H+ + AIR  (cytosol)
   Genes: GPICK_RS08350

9. IMP 1,2-hydrolase (decyclizing) (rxn00832_c0), EC 2.1.2.3, 3.5.4.10
   H2O + IMP <-> FAICAR  (cytosol)
   Genes: GPICK_RS13365

10. IMP:NAD+ oxidoreductase (rxn00834_c0), EC 1.1.1.205
   H2O + NAD + IMP <-> NADH + H+ + XMP  (cytosol)
   Genes: GPICK_RS10175

11. Xanthosine-5'-phosphate:ammonia ligase (AMP-forming) (rxn00916_c0), EC 6.3.4.1, 6.3.5.2
   ATP + NH3 + XMP -> PPi + AMP + 3 H+ + GMP  (cytosol)

12. ATP:GMP phosphotransferase (rxn00239_c0), EC 2.7.4.8
   ATP + H+ + GMP <-> ADP + GDP  (cytosol)
   Genes: GPICK_RS10360

13. guanosine-3',5'-bis(diphosphate) 3'-diphosphohydrolase (rxn00242_c0), EC 3.1.7.2
   H2O + Guanosine 3',5'-bis(diphosphate) -> PPi + GDP  (cytosol)
   Genes: GPICK_RS10350

14. ATP:AMP phosphotransferase (rxn00097_c0), EC 2.7.4.3
   ATP + AMP + H+ <-> 2 ADP  (cytosol)
   Genes: GPICK_RS03425

15. 1-(5-Phospho-D-ribosyl)-5-amino-4-imidazolecarboxylate carboxy-lyase (rxn02938_c0), EC 4.1.1.21
   H+ + 5'-Phosphoribosyl-4-carboxy-5-aminoimidazole -> CO2 + AIR  (cytosol)
   Genes: GPICK_RS13355 or GPICK_RS13355

16. rxn04457 (rxn04457_c0)
   5-Hydroxy-2-oxo-4-ureido-2,5-dihydro-1H-imidazole-5-carboxylate -> CO2 + (R)-Allantoin  (cytosol)

17. AMP:diphosphate phospho-D-ribosyltransferase (rxn00139_c0), EC 2.4.2.7, 2.4.2.8
   PRPP + Adenine -> PPi + AMP + H+  (cytosol)
   Genes: GPICK_RS08455

18. 5-phosphoribosylamine:diphosphate phospho-alpha-D-ribosyltransferase (glutamate-amidating) (rxn00790_c0), EC 2.4.2.14
   H2O + L-Glutamine + PRPP -> PPi + L-Glutamate + H+ + 5-Phosphoribosylamine  (cytosol)
   Genes: GPICK_RS08380

19. 5-Phospho-D-ribosylamine:glycine ligase (ADP-forming) (rxn02895_c0), EC 6.3.4.13
   ATP + Glycine + 5-Phosphoribosylamine -> ADP + Phosphate + H+ + GAR  (cytosol)
   Genes: GPICK_RS13360

20. ATP:GDP phosphotransferase (rxn00237_c0), EC 2.7.4.6
   ATP + GDP <-> ADP + GTP  (cytosol)
   Genes: GPICK_RS11120

21. ATP:(d)GMP phosphotransferase (rxn01509_c0), EC 2.7.4.12, 2.7.4.8
   ATP + H+ + dGMP <-> ADP + dGDP  (cytosol)
   Genes: GPICK_RS10360

22. ATP:dGDP phosphotransferase (rxn01353_c0), EC 2.7.4.6
   ATP + dGDP <-> ADP + dGTP  (cytosol)
   Genes: GPICK_RS11120

23. GMP:diphosphate 5-phospho-alpha-D-ribosyltransferase (rxn00915_c0), EC 2.4.2.22, 2.4.2.7, 2.4.2.8
   PRPP + Guanine -> PPi + H+ + GMP  (cytosol)
   Genes: GPICK_RS11230

24. 1-(5-Phosphoribosyl)-5-amino-4-carboxyimidazole:L-aspartate ligase (ADP-forming) (rxn03147_c0), EC 6.3.2.6
   ATP + L-Aspartate + 5'-Phosphoribosyl-4-carboxy-5-aminoimidazole -> ADP + Phosphate + H+ + SAICAR  (cytosol)
   Genes: GPICK_RS05255

25. XMP:pyrophosphate phosphoribosyltransferase (rxn01544_c0), EC 2.4.2.22, 2.4.2.8
   PRPP + XAN -> PPi + H+ + XMP  (cytosol)
   Genes: GPICK_RS11230

26. ATP:IDP phosphotransferase (rxn00515_c0), EC 2.7.4.6
   ATP + IDP <-> ADP + ITP  (cytosol)
   Genes: GPICK_RS11120

27. ADPribose ribophosphohydrolase (rxn00775_c0), EC 3.6.1.-, 3.6.1.13, 3.6.1.21
   H2O + ADPribose -> AMP + 2 H+ + ribose-5-phosphate  (cytosol)
   Genes: GPICK_RS00210 and GPICK_RS01460 and GPICK_RS05605

28. ATP:sulfate adenylyltransferase (rxn00379_c0), EC 2.7.7.4
   ATP + Sulfate <-> PPi + APS  (cytosol)
   Genes: GPICK_RS12705 or GPICK_RS12710

29. ATP:adenylylsulfate 3'-phosphotransferase (rxn00361_c0), EC 2.7.1.25
   ATP + APS <-> ADP + 3-phosphoadenylylsulfate + H+  (cytosol)
   Genes: GPICK_RS12710

30. ATP:GTP 3'-diphosphotransferase (rxn00303_c0), EC 2.7.6.5
   ATP + GTP <-> AMP + 2 H+ + Guanosine 5'-triphosphate,3'-diphosphate  (cytosol)
   Genes: GPICK_RS10350

31. ATP diphosphate-lyase (cyclizing; 3',5'-cyclic-AMP-forming) (rxn00065_c0), EC 4.6.1.1
   ATP -> PPi + H+ + cAMP  (cytosol)
   Genes: (GPICK_RS14250 and GPICK_RS06860) or (GPICK_RS14250 and GPICK_RS06860)

32. ATP:dAMP phosphotransferase (rxn01127_c0), EC 2.7.4.11, 2.7.4.3
   ATP + H+ + dAMP <-> ADP + dADP  (cytosol)
   Genes: GPICK_RS03425

33. ATP:dADP phosphotransferase (rxn00839_c0), EC 2.7.4.6
   ATP + dADP <-> ADP + dATP  (cytosol)
   Genes: GPICK_RS11120

34. 2'-Deoxyguanosine 5'-triphosphate:oxydized-thioredoxin 2'-oxidoreductase (rxn05234_c0), EC 1.17.4.2
   GTP + trdrd -> H2O + dGTP + trdox  (cytosol)

35. 2'-Deoxyadenosine 5'-triphosphate:oxydized-thioredoxin 2'-oxidoreductase (rxn05232_c0), EC 1.17.4.2
   ATP + trdrd -> H2O + dATP + trdox  (cytosol)

36. ATP:adenosine 5'-phosphotransferase (rxn00134_c0), EC 2.7.1.20, 2.7.1.74
   ATP + Adenosine -> ADP + AMP + H+  (cytosol)

Genes: GPICK_RS11230, GPICK_RS08400, GPICK_RS12710, GPICK_RS10350, GPICK_RS03425, GPICK_RS13355, GPICK_RS08455, GPICK_RS08380, GPICK_RS11120, GPICK_RS14960, GPICK_RS10360, GPICK_RS05255, GPICK_RS13365, GPICK_RS00210, GPICK_RS01460, GPICK_RS05605, GPICK_RS13360, GPICK_RS12705, GPICK_RS14250, GPICK_RS06860, GPICK_RS08350, GPICK_RS10175, GPICK_RS08390, GPICK_RS08385, GPICK_RS08355